One subsystem of AGORA2 Escherichia coli DEC8A, a genome-scale metabolic model of Escherichia coli DEC8A, version 2.01: 5 reactions and 3 genes.

1. GD1b synthase
   CMP-N-acetyl-beta-neuraminate(2-) + ganglioside GM1 <-> CMP + GD1b + H+  (cytosol)
   Genes: ECDEC8A_RS23055 or WP_000347235.1

2. GD2 synthase
   N-Acetyl-D-galactosaminyl-1,4-beta-N-acetylneuraminyl-2,3-alpha-D- galactosyl-1,4-beta-D-glucosylceramide + CMP-N-acetyl-beta-neuraminate(2-) <-> CMP + GD2 + H+  (cytosol)
   Genes: ECDEC8A_RS23055 or WP_000347235.1

3. GQ1 synthase
   CMP-N-acetyl-beta-neuraminate(2-) + GT1a <-> CMP + GQ1 + H+  (cytosol)
   Genes: WP_000347235.1 or ECDEC8A_RS23055

4. GT1b synthase
   CMP-N-acetyl-beta-neuraminate(2-) + N-acetylneuraminosyl-D-galactosyl-N-acetyl-D-galactosaminyl-(N-acetylneuraminosyl)-D-galactosyl-D-glucosylceramide dianion <-> CMP + GT1b + H+  (cytosol)
   Genes: ECDEC8A_RS23055 or WP_000347235.1

5. Sialidase, Cytosol (Neu2)
   GT1b + H2O -> N-acetylneuraminate + GD1b  (cytosol)
   Genes: WP_000871517.1

Genes: ECDEC8A_RS23055, WP_000347235.1, WP_000871517.1

Subsystem: O-glycan degradation